Metabolic pathways - Myxococcus sp. SDU36 (part 1 of 2)
KEGG pathway myk01100
Organism: Myxococcus sp. SDU36 (Prokaryotes > Bacteria > Myxococcota > Myxococcus)
Genes are placed on KEGG's reference pathway by orthology. The organism may not use every step.
Only part of this genome's gene assignments is listed here.
Class: Pathway map

De novo purine biosynthesis, PRPP + glutamine => IMP (module M00048, complete in this genome)
(1) 5-Phospho-alpha-D-ribose 1-diphosphate + L-Glutamine <=> 5-Phosphoribosylamine. 5-Phosphoribosylamine + Diphosphate + L-Glutamate <=> L-Glutamine + 5-Phospho-alpha-D-ribose 1-diphosphate + H2O (R01072, EC 2.4.2.14). Catalysed by amidophosphoribosyltransferase: purF (KGD87_32340).
(2) 5-Phosphoribosylamine <=> 5'-Phosphoribosylglycinamide. Reaction R04144.
(3) 5'-Phosphoribosylglycinamide <=> 5'-Phosphoribosyl-N-formylglycinamide. Reaction R04325 or R06974.
(4) 5'-Phosphoribosyl-N-formylglycinamide <=> 2-(Formamido)-N1-(5'-phosphoribosyl)acetamidine. ATP + 5'-Phosphoribosyl-N-formylglycinamide + L-Glutamine + H2O <=> ADP + Orthophosphate + 2-(Formamido)-N1-(5'-phosphoribosyl)acetamidine + L-Glutamate (R04463, EC 6.3.5.3). Catalysed by phosphoribosylformylglycinamidine synthase: purL (KGD87_00855).
(5) 2-(Formamido)-N1-(5'-phosphoribosyl)acetamidine <=> Aminoimidazole ribotide. ATP + 2-(Formamido)-N1-(5'-phosphoribosyl)acetamidine <=> ADP + Orthophosphate + Aminoimidazole ribotide (R04208, EC 6.3.3.1). Catalysed by phosphoribosylformylglycinamidine cyclo-ligase: purM (KGD87_02625).
(6) Aminoimidazole ribotide <=> 5-Carboxyamino-1-(5-phospho-D-ribosyl)imidazole. ATP + Aminoimidazole ribotide + HCO3- <=> ADP + Orthophosphate + 5-Carboxyamino-1-(5-phospho-D-ribosyl)imidazole (R07404, EC 6.3.4.18). Catalysed by 5-(carboxyamino)imidazole ribonucleotide synthase: purK (KGD87_01770).
(7) 5-Carboxyamino-1-(5-phospho-D-ribosyl)imidazole <=> 1-(5-Phospho-D-ribosyl)-5-amino-4-imidazolecarboxylate. Reaction R07405.
(8) 1-(5-Phospho-D-ribosyl)-5-amino-4-imidazolecarboxylate <=> 1-(5'-Phosphoribosyl)-5-amino-4-(N-succinocarboxamide)-imidazole. Reaction R04591.
(9) 1-(5'-Phosphoribosyl)-5-amino-4-(N-succinocarboxamide)-imidazole <=> 1-(5'-Phosphoribosyl)-5-amino-4-imidazolecarboxamide. 1-(5'-Phosphoribosyl)-5-amino-4-(N-succinocarboxamide)-imidazole <=> Fumarate + 1-(5'-Phosphoribosyl)-5-amino-4-imidazolecarboxamide (R04559, EC 4.3.2.2). Catalysed by adenylosuccinate lyase: purB (KGD87_36625).
(10) 1-(5'-Phosphoribosyl)-5-amino-4-imidazolecarboxamide <=> 1-(5'-Phosphoribosyl)-5-formamido-4-imidazolecarboxamide. 10-Formyltetrahydrofolate + 1-(5'-Phosphoribosyl)-5-amino-4-imidazolecarboxamide <=> Tetrahydrofolate + 1-(5'-Phosphoribosyl)-5-formamido-4-imidazolecarboxamide (R04560, EC 2.1.2.3). Catalysed by phosphoribosylaminoimidazolecarboxamide formyltransferase / IMP cyclohydrolase: purH (KGD87_03690).
(11) 1-(5'-Phosphoribosyl)-5-formamido-4-imidazolecarboxamide <=> IMP. IMP + H2O <=> 1-(5'-Phosphoribosyl)-5-formamido-4-imidazolecarboxamide (R01127, EC 3.5.4.10). Catalysed by phosphoribosylaminoimidazolecarboxamide formyltransferase / IMP cyclohydrolase: purH.

Lysine biosynthesis, succinyl-DAP pathway, aspartate => lysine (module M00016, complete in this genome)
(1) L-Aspartate <=> 4-Phospho-L-aspartate. ATP + L-Aspartate <=> ADP + 4-Phospho-L-aspartate (R00480, EC 2.7.2.4). Catalysed by bifunctional aspartokinase / homoserine dehydrogenase 1: thrA (KGD87_00510), thrA (KGD87_31630).
(2) 4-Phospho-L-aspartate <=> L-Aspartate 4-semialdehyde. Reaction R02291.
(3) L-Aspartate 4-semialdehyde <=> (2S,4S)-4-Hydroxy-2,3,4,5-tetrahydrodipicolinate. Reaction R10147.
(4) (2S,4S)-4-Hydroxy-2,3,4,5-tetrahydrodipicolinate <=> 2,3,4,5-Tetrahydrodipicolinate. 2,3,4,5-Tetrahydrodipicolinate + NAD+ + H2O <=> (2S,4S)-4-Hydroxy-2,3,4,5-tetrahydrodipicolinate + NADH + H+ (R04198, EC 1.17.1.8). Catalysed by 4-hydroxy-tetrahydrodipicolinate reductase: dapB (KGD87_18850). Alternatively: 2,3,4,5-Tetrahydrodipicolinate + NADP+ + H2O <=> (2S,4S)-4-Hydroxy-2,3,4,5-tetrahydrodipicolinate + NADPH + H+ (R04199, EC 1.17.1.8). Catalysed by 4-hydroxy-tetrahydrodipicolinate reductase: dapB.
(5) 2,3,4,5-Tetrahydrodipicolinate <=> N-Succinyl-2-L-amino-6-oxoheptanedioate. Reaction R04365.
(6) N-Succinyl-2-L-amino-6-oxoheptanedioate <=> N-Succinyl-LL-2,6-diaminoheptanedioate. N-Succinyl-LL-2,6-diaminoheptanedioate + 2-Oxoglutarate <=> N-Succinyl-2-L-amino-6-oxoheptanedioate + L-Glutamate (R04475, EC 2.6.1.17). Catalysed by acetylornithine/N-succinyldiaminopimelate aminotransferase: KGD87_04180; N-succinyldiaminopimelate aminotransferase: KGD87_07955.
(7) N-Succinyl-LL-2,6-diaminoheptanedioate <=> LL-2,6-Diaminoheptanedioate. N-Succinyl-LL-2,6-diaminoheptanedioate + H2O <=> Succinate + LL-2,6-Diaminoheptanedioate (R02734, EC 3.5.1.18). Catalysed by succinyl-diaminopimelate desuccinylase: dapE (KGD87_22780).
(8) LL-2,6-Diaminoheptanedioate <=> meso-2,6-Diaminoheptanedioate (R02735, EC 5.1.1.7). Catalysed by diaminopimelate epimerase: dapF (KGD87_14840).
(9) meso-2,6-Diaminoheptanedioate <=> L-Lysine. Reaction R00451.

Pentose phosphate pathway, oxidative phase, glucose-6P => ribulose-5P (module M00006, complete in this genome)
(1) beta-D-Glucose 6-phosphate <=> D-Glucono-1,5-lactone 6-phosphate. beta-D-Glucose 6-phosphate + NADP+ <=> D-Glucono-1,5-lactone 6-phosphate + NADPH + H+ (R02736, EC 1.1.1.363, 1.1.1.49). Catalysed by glucose-6-phosphate 1-dehydrogenase: zwf (KGD87_31555). Alternatively: beta-D-Glucose 6-phosphate + NAD+ <=> D-Glucono-1,5-lactone 6-phosphate + NADH + H+ (R10907, EC 1.1.1.363). Catalysed by glucose-6-phosphate 1-dehydrogenase: zwf.
(2) D-Glucono-1,5-lactone 6-phosphate <=> 6-Phospho-D-gluconate. D-Glucono-1,5-lactone 6-phosphate + H2O <=> 6-Phospho-D-gluconate (R02035, EC 3.1.1.31). Catalysed by 6-phosphogluconolactonase: pgl (KGD87_31550).
(3) 6-Phospho-D-gluconate <=> D-Ribulose 5-phosphate. 6-Phospho-D-gluconate + NADP+ <=> D-Ribulose 5-phosphate + CO2 + NADPH + H+ (R01528, EC 1.1.1.44). Catalysed by 6-phosphogluconate dehydrogenase: gndA (KGD87_31545). Alternatively: 6-Phospho-D-gluconate + NAD+ <=> D-Ribulose 5-phosphate + CO2 + NADH + H+ (R10221, EC 1.1.1.343). Catalysed by 6-phosphogluconate dehydrogenase: gndA.

Citrate cycle, second carbon oxidation, 2-oxoglutarate => oxaloacetate (module M00011, complete in this genome)
(1) 2-Oxoglutarate + Enzyme N6-(lipoyl)lysine => [Dihydrolipoyllysine-residue succinyltransferase] S-succinyldihydrolipoyllysine. Reaction R00621 then R03316 or R01700.
(2) [Dihydrolipoyllysine-residue succinyltransferase] S-succinyldihydrolipoyllysine => Succinyl-CoA + Enzyme N6-(dihydrolipoyl)lysine. Succinyl-CoA + Enzyme N6-(dihydrolipoyl)lysine <=> CoA + [Dihydrolipoyllysine-residue succinyltransferase] S-succinyldihydrolipoyllysine (R02570, EC 2.3.1.61). Catalysed by 2-oxoglutarate dehydrogenase E2 component (dihydrolipoamide succinyltransferase): odhB (KGD87_19360).
(3) Enzyme N6-(dihydrolipoyl)lysine <=> Enzyme N6-(lipoyl)lysine. Enzyme N6-(dihydrolipoyl)lysine + NAD+ <=> Enzyme N6-(lipoyl)lysine + NADH + H+ (R07618, EC 1.8.1.4). Catalysed by dihydrolipoyl dehydrogenase: lpdA (KGD87_10225).
(4) Succinyl-CoA <=> Succinate. ATP + Succinate + CoA <=> ADP + Orthophosphate + Succinyl-CoA (R00405, EC 6.2.1.5). Catalysed by succinyl-CoA synthetase alpha subunit: sucD (KGD87_06860); succinyl-CoA synthetase beta subunit: sucC (KGD87_06855).
(5) Succinate <=> Fumarate. Quinone + Succinate <=> Hydroquinone + Fumarate (R02164, EC 1.3.5.1). Catalysed by succinate dehydrogenase iron-sulfur subunit: sdhB (KGD87_06850).
(6) Fumarate <=> (S)-Malate. (S)-Malate <=> Fumarate + H2O (R01082, EC 4.2.1.2). Catalysed by fumarate hydratase, class II: fumC (KGD87_21095).
(7) (S)-Malate <=> Oxaloacetate. Reaction R00342 or R00361.

Trehalose biosynthesis, D-glucose-1P => trehalose (module M00565, complete in this genome)
(1) D-Glucose 1-phosphate <=> ADP-glucose. ATP + D-Glucose 1-phosphate <=> Diphosphate + ADP-glucose (R00948, EC 2.7.7.27). Catalysed by glucose-1-phosphate adenylyltransferase: glgC (KGD87_34240).
(2) ADP-glucose <=> Amylose. ADP-glucose + Amylose <=> ADP + Amylose (R02421, EC 2.4.1.21). Catalysed by starch synthase: glgA (KGD87_33065).
(3) Amylose <=> Starch. Reaction R02110.
(4) Starch <=> Maltodextrin. Reaction R11261.
(5) Maltodextrin <=> 1-alpha-D-[(1->4)-alpha-D-Glucosyl](n-1)-alpha-D-glucopyranoside (R01824, EC 5.4.99.15). Catalysed by (1->4)-alpha-D-glucan 1-alpha-D-glucosylmutase: treY (KGD87_34285).
(6) 1-alpha-D-[(1->4)-alpha-D-Glucosyl](n-1)-alpha-D-glucopyranoside <=> alpha,alpha-Trehalose. 1-alpha-D-[(1->4)-alpha-D-Glucosyl](n-1)-alpha-D-glucopyranoside + H2O <=> alpha,alpha-Trehalose + Maltodextrin (R11256, EC 3.2.1.141). Catalysed by maltooligosyltrehalose trehalohydrolase: treZ (KGD87_29270).

UDP-MurNAc biosynthesis, Fru-6P => UDP-MurNAc (module M00995, complete in this genome)
(1) D-Fructose 6-phosphate <=> D-Glucosamine 6-phosphate. L-Glutamine + D-Fructose 6-phosphate <=> L-Glutamate + D-Glucosamine 6-phosphate (R00768, EC 2.6.1.16). Catalysed by glutamine---fructose-6-phosphate transaminase (isomerizing): glmS (KGD87_33480).
(2) D-Glucosamine 6-phosphate <=> alpha-D-Glucosamine 1-phosphate. Reaction R02060.
(3) alpha-D-Glucosamine 1-phosphate <=> N-Acetyl-alpha-D-glucosamine 1-phosphate. Acetyl-CoA + alpha-D-Glucosamine 1-phosphate <=> CoA + N-Acetyl-alpha-D-glucosamine 1-phosphate (R05332, EC 2.3.1.157). Catalysed by bifunctional UDP-N-acetylglucosamine pyrophosphorylase / glucosamine-1-phosphate N-acetyltransferase: glmU (KGD87_33475).
(4) N-Acetyl-alpha-D-glucosamine 1-phosphate <=> UDP-N-acetyl-alpha-D-glucosamine. UTP + N-Acetyl-alpha-D-glucosamine 1-phosphate <=> Diphosphate + UDP-N-acetyl-alpha-D-glucosamine (R00416, EC 2.7.7.23). Catalysed by bifunctional UDP-N-acetylglucosamine pyrophosphorylase / glucosamine-1-phosphate N-acetyltransferase: glmU.
(5) UDP-N-acetyl-alpha-D-glucosamine <=> UDP-N-acetyl-3-(1-carboxyvinyl)-D-glucosamine. Phosphoenolpyruvate + UDP-N-acetyl-alpha-D-glucosamine <=> UDP-N-acetyl-3-(1-carboxyvinyl)-D-glucosamine + Orthophosphate (R00660, EC 2.5.1.7). Catalysed by UDP-N-acetylglucosamine 1-carboxyvinyltransferase: murA (KGD87_14080).
(6) UDP-N-acetyl-3-(1-carboxyvinyl)-D-glucosamine <=> UDP-N-acetylmuramate. Reaction R03191 or R03192.

Citrate cycle, first carbon oxidation, oxaloacetate => 2-oxoglutarate (module M00010, complete in this genome)
(1) Oxaloacetate + Acetyl-CoA <=> Citrate. Reaction R00351.
(2) Citrate <=> Isocitrate. Reaction R01325 then R01900 or R01324.
(3) Isocitrate <=> 2-Oxoglutarate. Isocitrate + NADP+ <=> Oxalosuccinate + NADPH + H+ (R01899, EC 1.1.1.42). Catalysed by isocitrate dehydrogenase: icd (KGD87_06835). Then: Oxalosuccinate <=> 2-Oxoglutarate + CO2 (R00268, EC 1.1.1.42). Catalysed by isocitrate dehydrogenase: icd. Alternatively: Isocitrate + NADP+ <=> 2-Oxoglutarate + CO2 + NADPH + H+ (R00267, EC 1.1.1.42). Catalysed by isocitrate dehydrogenase: icd.

Adenine ribonucleotide biosynthesis, IMP => ADP,ATP (module M00049, complete in this genome)
(1) IMP <=> N6-(1,2-Dicarboxyethyl)-AMP. Reaction R01135.
(2) N6-(1,2-Dicarboxyethyl)-AMP <=> AMP. N6-(1,2-Dicarboxyethyl)-AMP <=> Fumarate + AMP (R01083, EC 4.3.2.2). Catalysed by adenylosuccinate lyase: purB.
(3) AMP => ADP. Reaction R00127 or R00333.
(4) ADP <=> ATP. ATP + NDP <=> ADP + Nucleoside triphosphate (R00331, EC 2.7.4.6). Catalysed by nucleoside-diphosphate kinase: ndk (KGD87_06865).

Heme biosynthesis, plants and bacteria, glutamate => heme (module M00121, partly present)
(1) L-Glutamate <=> L-Glutamyl-tRNA(Glu). tRNA(Glu) + L-Glutamate + ATP <=> L-Glutamyl-tRNA(Glu) + Diphosphate + AMP (R05578, EC 6.1.1.17). Catalysed by glutamyl-tRNA synthetase: gltX (KGD87_02490), gluQRS (KGD87_33000).
(2) L-Glutamyl-tRNA(Glu) <=> (S)-4-Amino-5-oxopentanoate. L-Glutamyl-tRNA(Glu) + NADPH + H+ <=> (S)-4-Amino-5-oxopentanoate + tRNA(Glu) + NADP+ (R04109, EC 1.2.1.70). Catalysed by glutamyl-tRNA reductase: hemA (KGD87_02380).
(3) (S)-4-Amino-5-oxopentanoate <=> 5-Aminolevulinate. Reaction R02272.
(4) 5-Aminolevulinate <=> Porphobilinogen. 2 5-Aminolevulinate <=> Porphobilinogen + 2 H2O (R00036, EC 4.2.1.24). Catalysed by porphobilinogen synthase: hemB (KGD87_09695).
(5) Porphobilinogen <=> Hydroxymethylbilane. 4 Porphobilinogen + H2O <=> Hydroxymethylbilane + 4 Ammonia (R00084, EC 2.5.1.61). Catalysed by hydroxymethylbilane synthase: hemC (KGD87_02385).
(6) Hydroxymethylbilane <=> Uroporphyrinogen III. Reaction R03165.
(7) Uroporphyrinogen III <=> Coproporphyrinogen III. Uroporphyrinogen III <=> Coproporphyrinogen III + 4 CO2 (R03197, EC 4.1.1.37). Catalysed by uroporphyrinogen decarboxylase: hemE (KGD87_16355).
(8) Coproporphyrinogen III <=> Protoporphyrinogen IX. Coproporphyrinogen III + Oxygen <=> Protoporphyrinogen IX + 2 CO2 + 2 H2O (R03220, EC 1.3.3.3). Catalysed by coproporphyrinogen III oxidase: hemF (KGD87_22700).
(9) Protoporphyrinogen IX <=> Protoporphyrin. Reaction R03222 or R09489 or R12605.
(10) Protoporphyrin <=> Heme. Reaction R00310.

Deoxyribonucleotide biosynthesis, ADP/GDP/CDP/UDP => dATP/dGTP/dCTP/dUTP (module M00053, partly present)
(1) ADP <=> dADP. Reaction R02017.
(2) dADP <=> dATP. ATP + dADP <=> ADP + dATP (R01137, EC 2.7.4.6). Catalysed by nucleoside-diphosphate kinase: ndk.
(3) New starting compound: GDP <=> dGDP. Reaction R02019.
(4) dGDP <=> dGTP. ATP + dGDP <=> ADP + dGTP (R01857, EC 2.7.4.6). Catalysed by nucleoside-diphosphate kinase: ndk.
(5) New starting compound: CDP <=> dCDP. Reaction R02024.
(6) dCDP <=> dCTP. ATP + dCDP <=> ADP + dCTP (R02326, EC 2.7.4.6). Catalysed by nucleoside-diphosphate kinase: ndk.
(7) New starting compound: UDP <=> dUDP. Reaction R02018.
(8) dUDP <=> dUTP. ATP + dUDP <=> ADP + dUTP (R02331, EC 2.7.4.6). Catalysed by nucleoside-diphosphate kinase: ndk.

Pyridoxal phosphate biosynthesis, erythrose-4P => pyridoxal-P (module M00124, partly present)
(1) D-Erythrose 4-phosphate <=> 4-Phospho-D-erythronate. Reaction R01825.
(2) 4-Phospho-D-erythronate <=> 2-Oxo-3-hydroxy-4-phosphobutanoate. Reaction R04210.
(3) 2-Oxo-3-hydroxy-4-phosphobutanoate <=> O-Phospho-4-hydroxy-L-threonine. O-Phospho-4-hydroxy-L-threonine + 2-Oxoglutarate <=> 2-Oxo-3-hydroxy-4-phosphobutanoate + L-Glutamate (R05085, EC 2.6.1.52). Catalysed by phosphoserine aminotransferase: serC (KGD87_14295).
(4) O-Phospho-4-hydroxy-L-threonine <=> 2-Amino-3-oxo-4-phosphonooxybutyrate. O-Phospho-4-hydroxy-L-threonine + NAD+ <=> 2-Amino-3-oxo-4-phosphonooxybutyrate + NADH + H+ (R05681, EC 1.1.1.262). Catalysed by 4-hydroxythreonine-4-phosphate dehydrogenase: pdxA (KGD87_28990).
(5) 2-Amino-3-oxo-4-phosphonooxybutyrate <=> 3-Amino-2-oxopropyl phosphate. 2-Amino-3-oxo-4-phosphonooxybutyrate <=> 3-Amino-2-oxopropyl phosphate + CO2 (R07406, EC 1.1.1.262). Catalysed by 4-hydroxythreonine-4-phosphate dehydrogenase: pdxA.
(6) 3-Amino-2-oxopropyl phosphate <=> Pyridoxine phosphate. Reaction R05838.
(7) Pyridoxine phosphate <=> Pyridoxal phosphate. Pyridoxine phosphate + Oxygen <=> Hydrogen peroxide + Pyridoxal phosphate (R00278, EC 1.4.3.5). Catalysed by pyridoxamine 5'-phosphate oxidase: pdxH (KGD87_33060).

Pyrimidine deoxyribonucleotide biosynthesis, UDP => dTTP (module M00938, partly present)
(1) UDP <=> dUDP. Reaction R02018.
(2) dUDP <=> dUTP. Reaction R02331 (ndk), as in step 8 of module M00053.
(3) dUTP <=> dUMP. dUTP + H2O <=> dUMP + Diphosphate (R02100, EC 3.6.1.23). Catalysed by dUTP diphosphatase: dut (KGD87_36610).
(4) dUMP <=> dTMP. Reaction R02101 or R06613.
(5) dTMP <=> dTDP. ATP + dTMP <=> ADP + dTDP (R02094, EC 2.7.4.9). Catalysed by dTMP kinase: tmk (KGD87_06195).
(6) dTDP <=> dTTP. ATP + dTDP <=> ADP + dTTP (R02093, EC 2.7.4.6). Catalysed by nucleoside-diphosphate kinase: ndk.

Pyrimidine ribonucleotide biosynthesis, UMP => UDP/UTP,CDP/CTP (module M00052, partly present)
(1) UMP <=> UDP. ATP + UMP <=> ADP + UDP (R00158, EC 2.7.4.22). Catalysed by uridylate kinase: pyrH (KGD87_16195).
(2) UDP <=> UTP. ATP + UDP <=> ADP + UTP (R00156, EC 2.7.4.6). Catalysed by nucleoside-diphosphate kinase: ndk.
(3) UTP <=> CTP. Reaction R00571 or R00573.
(4) CTP <=> CDP. ATP + CDP <=> ADP + CTP (R00570, EC 2.7.4.6). Catalysed by nucleoside-diphosphate kinase: ndk.

Histidine degradation, histidine => N-formiminoglutamate => glutamate (module M00045, partly present)
(1) L-Histidine <=> Urocanate. L-Histidine <=> Urocanate + Ammonia (R01168, EC 4.3.1.3). Catalysed by histidine ammonia-lyase: hutH (KGD87_06425).
(2) Urocanate <=> 4-Imidazolone-5-propanoate. 4-Imidazolone-5-propanoate <=> Urocanate + H2O (R02914, EC 4.2.1.49). Catalysed by urocanate hydratase: hutU (KGD87_10965).
(3) 4-Imidazolone-5-propanoate <=> N-Formimino-L-glutamate. 4-Imidazolone-5-propanoate + H2O <=> N-Formimino-L-glutamate (R02288, EC 3.5.2.7). Catalysed by imidazolonepropionase: hutI (KGD87_10975).
(4) N-Formimino-L-glutamate <=> N-Formyl-L-glutamate. Reaction R02286.
(5) N-Formyl-L-glutamate <=> L-Glutamate. Reaction R00525.

NAD biosynthesis, aspartate => quinolinate => NAD (module M00115, partly present)
(1) L-Aspartate <=> Iminoaspartate. Reaction R00481 or R07410 or R07407.
(2) Iminoaspartate <=> Quinolinate. Quinolinate + 2 H2O + Orthophosphate <=> Iminoaspartate + Glycerone phosphate (R04292, EC 2.5.1.72). Catalysed by quinolinate synthase: nadA (KGD87_02105).
(3) Quinolinate <=> Nicotinate D-ribonucleotide. Reaction R03348.
(4) Nicotinate D-ribonucleotide <=> Deamino-NAD+. ATP + Nicotinate D-ribonucleotide <=> Diphosphate + Deamino-NAD+ (R03005, EC 2.7.7.18). Catalysed by nicotinate-nucleotide adenylyltransferase: nadD (KGD87_10065).
(5) Deamino-NAD+ <=> NAD+. ATP + Deamino-NAD+ + L-Glutamine + H2O <=> AMP + Diphosphate + NAD+ + L-Glutamate (R00257, EC 6.3.5.1). Catalysed by NAD+ synthase (glutamine-hydrolysing): nadE (KGD87_23230).

Biotin biosynthesis, pimeloyl-ACP/CoA => biotin (module M00123, partly present)
(1) Pimeloyl-[acyl-carrier protein] <=> 8-Amino-7-oxononanoate. Reaction R10124.
(2) New starting compound: Pimeloyl-CoA <=> 8-Amino-7-oxononanoate. Reaction R03210.
(3) 8-Amino-7-oxononanoate <=> 7,8-Diaminononanoate. S-Adenosyl-L-methionine + 8-Amino-7-oxononanoate <=> S-Adenosyl-4-methylthio-2-oxobutanoate + 7,8-Diaminononanoate (R03231, EC 2.6.1.62). Catalysed by adenosylmethionine---8-amino-7-oxononanoate aminotransferase: bioA (KGD87_28200).
(4) 7,8-Diaminononanoate <=> Dethiobiotin. ATP + 7,8-Diaminononanoate + CO2 <=> ADP + Orthophosphate + Dethiobiotin (R03182, EC 6.3.3.3). Catalysed by dethiobiotin synthetase: bioD (KGD87_32945).
(5) Dethiobiotin <=> Biotin. Dethiobiotin + Sulfur donor + 2 S-Adenosyl-L-methionine + 2 e- + 2 H+ <=> Biotin + 2 L-Methionine + 2 5'-Deoxyadenosine (R01078, EC 2.8.1.6). Catalysed by biotin synthase: bioB (KGD87_32935).

Glycine cleavage system (module M00621, partly present)
(1) Glycine + Lipoylprotein <=> [Protein]-S8-aminomethyldihydrolipoyllysine + CO2. Reaction R03425.
(2) [Protein]-S8-aminomethyldihydrolipoyllysine + Tetrahydrofolate <=> Dihydrolipoylprotein + 5,10-Methylenetetrahydrofolate + Ammonia (R04125, EC 2.1.2.10). Catalysed by glycine cleavage system T protein (aminomethyltransferase): gcvT (KGD87_04335).
(3) Dihydrolipoylprotein <=> Lipoylprotein. Dihydrolipoylprotein + NAD+ <=> Lipoylprotein + NADH + H+ (R03815, EC 1.8.1.4). Catalysed by dihydrolipoyl dehydrogenase: lpdA.
(4) From the substrate of step 2: Glycine + Tetrahydrofolate <=> Ammonia + 5,10-Methylenetetrahydrofolate. Glycine + Tetrahydrofolate + NAD+ <=> 5,10-Methylenetetrahydrofolate + Ammonia + CO2 + NADH + H+ (R01221, EC 1.4.1.27). Catalysed by dihydrolipoyl dehydrogenase: lpdA; glycine cleavage system T protein (aminomethyltransferase): gcvT.

Molybdenum cofactor biosynthesis, GTP => molybdenum cofactor (module M00880, partly present)
(1) GTP <=> (8S)-3',8-Cyclo-7,8-dihydroguanosine 5'-triphosphate. GTP + S-Adenosyl-L-methionine + Reduced acceptor <=> (8S)-3',8-Cyclo-7,8-dihydroguanosine 5'-triphosphate + 5'-Deoxyadenosine + L-Methionine + Acceptor (R09394, EC 4.1.99.22). Catalysed by GTP 3',8-cyclase: moaA (KGD87_10295).
(2) (8S)-3',8-Cyclo-7,8-dihydroguanosine 5'-triphosphate <=> Precursor Z. (8S)-3',8-Cyclo-7,8-dihydroguanosine 5'-triphosphate + H2O <=> Precursor Z + Diphosphate (R11372, EC 4.6.1.17). Catalysed by cyclic pyranopterin monophosphate synthase: moaC (KGD87_35990).
(3) Precursor Z <=> Molybdopterin. Precursor Z + 2 Thiocarboxy-[sulfur-carrier protein] <=> Molybdopterin + 2 Sulfur-carrier protein (R09395, EC 2.8.1.12). Catalysed by MoaE-MoaD fusion protein: moaD (KGD87_01915).
(4) Molybdopterin <=> Adenylated molybdopterin. Reaction R09726.
(5) Adenylated molybdopterin <=> Molybdoenzyme molybdenum cofactor. Reaction R09735.

Ornithine-ammonia cycle (module M00978, partly present)
(1) Ammonia <=> L-Glutamine. Reaction R00253.
(2) L-Glutamine <=> Carbamoyl phosphate. 2 ATP + L-Glutamine + HCO3- + H2O <=> 2 ADP + Orthophosphate + L-Glutamate + Carbamoyl phosphate (R00575, EC 6.3.5.5). Catalysed by carbamoyl-phosphate synthase large subunit: carB (KGD87_06075); carbamoyl-phosphate synthase small subunit: carA (KGD87_06710).
(3) Carbamoyl phosphate <=> L-Citrulline. Reaction R01398.
(4) L-Citrulline <=> N-(L-Arginino)succinate. ATP + L-Citrulline + L-Aspartate <=> AMP + Diphosphate + N-(L-Arginino)succinate (R01954, EC 6.3.4.5). Catalysed by argininosuccinate synthase: argG (KGD87_15085).
(5) N-(L-Arginino)succinate <=> L-Arginine. N-(L-Arginino)succinate <=> Fumarate + L-Arginine (R01086, EC 4.3.2.1). Catalysed by argininosuccinate lyase: argH (KGD87_15080).
(6) L-Arginine <=> CO2 + Ammonia. Reaction R13308.

Serine biosynthesis, glycerate-3P => serine (module M00020, partly present)
(1) 3-Phospho-D-glycerate <=> 3-Phosphonooxypyruvate. Reaction R01513.
(2) 3-Phosphonooxypyruvate <=> O-Phospho-L-serine. O-Phospho-L-serine + 2-Oxoglutarate <=> 3-Phosphonooxypyruvate + L-Glutamate (R04173, EC 2.6.1.52). Catalysed by phosphoserine aminotransferase: serC.
(3) O-Phospho-L-serine <=> L-Serine. O-Phospho-L-serine + H2O <=> L-Serine + Orthophosphate (R00582, EC 3.1.3.3). Catalysed by phosphoserine phosphatase: serB (KGD87_32265).

Methionine degradation (module M00035, partly present)
(1) L-Methionine <=> S-Adenosyl-L-methionine. Orthophosphate + Diphosphate + S-Adenosyl-L-methionine <=> ATP + L-Methionine + H2O (R00177, EC 2.5.1.6). Catalysed by S-adenosylmethionine synthetase: metK (KGD87_21455).
(2) S-Adenosyl-L-methionine <=> S-Adenosyl-L-homocysteine. Reaction R04858.
(3) S-Adenosyl-L-homocysteine <=> L-Homocysteine. S-Adenosyl-L-homocysteine + H2O <=> Adenosine + L-Homocysteine (R00192, EC 3.13.2.1). Catalysed by adenosylhomocysteinase: ahcY (KGD87_21450).
(4) L-Serine + L-Homocysteine <=> L-Cystathionine. Reaction R01290.

Guanine ribonucleotide degradation, GMP => Urate (module M00959, partly present)
(1) GMP <=> Guanosine. GMP + H2O <=> Guanosine + Orthophosphate (R01227, EC 3.1.3.5). Catalysed by 5'/3'-nucleotidase: surE (KGD87_11580).
(2) Guanosine <=> Guanine. Guanosine + Orthophosphate <=> Guanine + alpha-D-Ribose 1-phosphate (R02147, EC 2.4.2.1). Catalysed by purine-nucleoside phosphorylase: deoD (KGD87_00645).
(3) Guanine <=> Xanthine. Reaction R01676.
(4) Xanthine <=> Urate. Reaction R02103 or R02107.

Further reactions
  Acetyl-CoA <=> Malonyl-CoA. ATP + Acetyl-CoA + HCO3- <=> ADP + Orthophosphate + Malonyl-CoA (R00742, EC 6.4.1.2). Catalysed by acetyl-CoA carboxylase, biotin carboxylase subunit: accC (KGD87_18005); acetyl-CoA carboxylase carboxyl transferase subunit beta: accD (KGD87_02640).
  3-Oxopropanoate <=> 3-Hydroxypropanoate. 3-Hydroxypropanoate + NADP+ <=> 3-Oxopropanoate + NADPH + H+ (R09289, EC 1.1.1.-). Catalysed by 3-hydroxy acid dehydrogenase / malonic semialdehyde reductase: ydfG (KGD87_23335).
  Long-chain trans-2-enoyl-[acyl-carrier protein] => Long-chain acyl-[acyl-carrier protein]. Long-chain acyl-[acyl-carrier protein] + NAD+ <=> Long-chain trans-2-enoyl-[acyl-carrier protein] + NADH + H+ (R13261, EC 1.3.1.118). Catalysed by meromycolic acid enoyl-[acyl-carrier protein] reductase: fabI (KGD87_19350).
  Very-long-chain trans-2-enoyl-[acyl-carrier protein] => Very-long-chain acyl-[acyl-carrier protein]. Very-long-chain acyl-[acyl-carrier protein] + NAD+ <=> Very-long-chain trans-2-enoyl-[acyl-carrier protein] + NADH + H+ (R13265, EC 1.3.1.118). Catalysed by meromycolic acid enoyl-[acyl-carrier protein] reductase: fabI.
  Ultra-long-chain mono-unsaturated trans-2-enoyl-[acyl-carrier protein] <=> Ultra-long-chain mono-unsaturated acyl-[acyl-carrier protein]. Ultra-long-chain mono-unsaturated acyl-[acyl-carrier protein] + NAD+ <=> Ultra-long-chain mono-unsaturated trans-2-enoyl-[acyl-carrier protein] + NADH + H+ (R13269, EC 1.3.1.118). Catalysed by meromycolic acid enoyl-[acyl-carrier protein] reductase: fabI.
  Ultra-long-chain di-unsaturated trans-2-enoyl-[acyl-carrier protein] <=> Ultra-long-chain di-unsaturated acyl-[acyl-carrier protein]. Ultra-long-chain di-unsaturated acyl-[acyl-carrier protein] + NAD+ <=> Ultra-long-chain di-unsaturated trans-2-enoyl-[acyl-carrier protein] + NADH + H+ (R13273, EC 1.3.1.118). Catalysed by meromycolic acid enoyl-[acyl-carrier protein] reductase: fabI.
  Phosphoenolpyruvate <=> Oxaloacetate. Orthophosphate + Oxaloacetate <=> H2O + Phosphoenolpyruvate + CO2 (R00345, EC 4.1.1.31). Catalysed by phosphoenolpyruvate carboxylase: KGD87_12215.
  3-Phospho-D-glyceroyl phosphate <=> D-Glyceraldehyde 3-phosphate. D-Glyceraldehyde 3-phosphate + Orthophosphate + NAD+ <=> 3-Phospho-D-glyceroyl phosphate + NADH + H+ (R01061, EC 1.2.1.12). Catalysed by glyceraldehyde 3-phosphate dehydrogenase (phosphorylating): gap (KGD87_03265).
  D-Glyceraldehyde 3-phosphate <=> Glycerone phosphate (R01015, EC 5.3.1.1). Catalysed by triosephosphate isomerase (TIM): tpiA (KGD87_03275).
  D-Ribose 5-phosphate <=> D-Ribulose 5-phosphate (R01056, EC 5.3.1.6). Catalysed by ribose 5-phosphate isomerase A: rpiA (KGD87_16675).
  6-(Hydroxymethyl)-7,8-dihydropterin <=> 6-Hydroxymethyl-7,8-dihydropterin diphosphate. ATP + 6-(Hydroxymethyl)-7,8-dihydropterin <=> AMP + 6-Hydroxymethyl-7,8-dihydropterin diphosphate (R03503, EC 2.7.6.3). Catalysed by 2-amino-4-hydroxy-6-hydroxymethyldihydropteridine diphosphokinase: folK (KGD87_18840).
  S-Methyl-5-thio-D-ribose 1-phosphate <=> S-Methyl-5-thio-D-ribulose 1-phosphate (R04420, EC 5.3.1.23). Catalysed by methylthioribose-1-phosphate isomerase: mtnA (KGD87_20905).
  Uroporphyrinogen III <=> Precorrin 2. 2 S-Adenosyl-L-methionine + Uroporphyrinogen III <=> 2 S-Adenosyl-L-homocysteine + Precorrin 2 (R03194, EC 2.1.1.107). Catalysed by uroporphyrin-III C-methyltransferase: cobA (KGD87_00815).
  15-cis-Phytoene <=> all-trans-Phytofluene. 15-cis-Phytoene + Acceptor <=> all-trans-Phytofluene + Reduced acceptor (R09692, EC 1.3.99.28, 1.3.99.29, 1.3.99.31). Catalysed by phytoene desaturase: crtI (KGD87_09420), crtI (KGD87_23690).
  all-trans-Phytofluene <=> all-trans-zeta-Carotene. all-trans-Phytofluene + Acceptor <=> all-trans-zeta-Carotene + Reduced acceptor (R04787, EC 1.3.99.28, 1.3.99.29, 1.3.99.31). Catalysed by phytoene desaturase: crtI.
  all-trans-zeta-Carotene <=> all-trans-Neurosporene. all-trans-zeta-Carotene + Reduced acceptor + Oxygen <=> all-trans-Neurosporene + 2 H2O + Acceptor (R04798, EC 1.3.99.26, 1.3.99.28, 1.3.99.31). Catalysed by phytoene desaturase: crtI.
  all-trans-Neurosporene <=> Lycopene. all-trans-Neurosporene + Reduced acceptor + Oxygen <=> Lycopene + Acceptor + 2 H2O (R04800, EC 1.3.99.26, 1.3.99.31). Catalysed by phytoene desaturase: crtI.
  (R)-Mevalonate <=> (R)-5-Phosphomevalonate. ATP + (R)-Mevalonate <=> ADP + (R)-5-Phosphomevalonate (R02245, EC 2.7.1.36). Catalysed by mevalonate kinase: mvk (KGD87_14675).
  Phosphoenolpyruvate <=> Pyruvate. ATP + Pyruvate <=> ADP + Phosphoenolpyruvate (R00200, EC 2.7.1.40). Catalysed by pyruvate kinase: pyk (KGD87_06720), pyk (KGD87_20505).
  2-Succinylbenzoate <=> 2-Succinylbenzoyl-CoA. ATP + 2-Succinylbenzoate + CoA <=> AMP + Diphosphate + 2-Succinylbenzoyl-CoA (R04030, EC 6.2.1.26). Catalysed by o-succinylbenzoate---CoA ligase: menE (KGD87_06805).
  L-Histidinol phosphate <=> L-Histidinol. L-Histidinol phosphate + H2O <=> L-Histidinol + Orthophosphate (R03013, EC 3.1.3.15). Catalysed by histidinol-phosphatase: hisN (KGD87_10245).
  L-Histidinol <=> L-Histidinal. L-Histidinol + NAD+ <=> L-Histidinal + NADH + H+ (R03012, EC 1.1.1.23). Catalysed by histidinol dehydrogenase: hisD (KGD87_10275).
  L-Histidinal <=> L-Histidine. L-Histidinal + H2O + NAD+ <=> L-Histidine + NADH + H+ (R01163, EC 1.1.1.23). Catalysed by histidinol dehydrogenase: hisD.
  UDP-N-acetyl-alpha-D-glucosamine <=> UDP-3-O-(3-hydroxytetradecanoyl)-N-acetylglucosamine. (3R)-3-Hydroxytetradecanoyl-[acyl-carrier protein] + UDP-N-acetyl-alpha-D-glucosamine <=> Acyl-carrier protein + UDP-3-O-(3-hydroxytetradecanoyl)-N-acetylglucosamine (R04567, EC 2.3.1.129). Catalysed by UDP-N-acetylglucosamine acyltransferase: lpxA (KGD87_12930).
  UDP-3-O-(3-hydroxytetradecanoyl)-N-acetylglucosamine <=> UDP-3-O-(3-hydroxytetradecanoyl)-D-glucosamine. UDP-3-O-(3-hydroxytetradecanoyl)-N-acetylglucosamine + H2O <=> UDP-3-O-(3-hydroxytetradecanoyl)-D-glucosamine + Acetate (R04587, EC 3.5.1.108). Catalysed by UDP-3-O-[3-hydroxymyristoyl] N-acetylglucosamine deacetylase: lpxC (KGD87_14405).
  UDP-2,3-bis(3-hydroxytetradecanoyl)glucosamine + Lipid X <=> Lipid A disaccharide. UDP-2,3-bis(3-hydroxytetradecanoyl)glucosamine + Lipid X <=> UDP + Lipid A disaccharide (R04606, EC 2.4.1.182). Catalysed by lipid-A-disaccharide synthase: lpxB (KGD87_12880).
